One subsystem of AGORA2 Bifidobacterium bifidum LMG 13195, a genome-scale metabolic model of Bifidobacterium bifidum LMG 13195, version 2.01: 5 reactions and 2 genes.

1. 7alpha,12alpha-dihydroxy-3-oxochol-4-enoate hydro-lyase
   7alpha,12alpha-Dihydroxy-3-oxochol-4-enoate ⇌ Water + 12alpha-Hydroxy-3-oxochola-4,6-dienoate  (cytosol)
   Genes: WP_003812660.1

2. Glycochenodeoxycholate hydrolysis by bile salt hydrolase (EC 3.5.1.24)
   glycochenodeoxycholate + Water → chenodeoxycholate + Glycine + proton  (extracellular space)
   Genes: 1207542.3.1024.peg

3. Glycocholate hydrolysis by bile salt hydrolase (EC 3.5.1.24)
   glycocholate + Water → Cholate + Glycine + proton  (extracellular space)
   Genes: 1207542.3.1024.peg

4. Taurochenodeoxycholate hydrolysis by bile salt hydrolase (EC 3.5.1.24, EC 3.5.1.74)
   Water + taurochenodeoxycholate → chenodeoxycholate + proton + Taurine  (extracellular space)
   Genes: 1207542.3.1024.peg

5. Taurocholate hydrolysis by bile salt hydrolase (EC 3.5.1.24)
   Water + taurocholate → Cholate + proton + Taurine  (extracellular space)
   Genes: 1207542.3.1024.peg

Subsystem: Bile acid metabolism